One subsystem of AGORA2 Lachnoclostridium nov ERR1022388, a genome-scale metabolic model of Lachnoclostridium nov ERR1022388, version 2.01: 4 reactions and 6 genes.
Reactions are grouped by the subsystem they have in other AGORA2 strains.

1. 4-Hydroxybutanoate:NAD+ oxidoreductase, EC 1.1.1.61
   4-Hydroxybutanoate + NAD+ <=> H+ + NADH + Succinic semialdehyde  (cytoplasm)
   Genes: ERR1022388.contigs.RAST.CDS.691
   MetaNetX MNXR5495

2. Acetyl-CoA:acetoacetyl-CoA transferase, reversible, EC 2.8.3.8
   Acetoacetyl-CoA + Acetate <=> Acetoacetate + Acetyl-CoA  (cytoplasm)
   Genes: ERR1022388.contigs.RAST.CDS.1037 and unknown gene
   MetaNetX MNXR340

3. acetoin dehydrogenase complex, EC 2.3.1.190
   (R)-Acetoin + CoA + NAD+ <=> Acetaldehyde + Acetyl-CoA + H+ + NADH  (cytoplasm)
   Genes: unknown gene and ERR1022388.contigs.RAST.CDS.2009 and ERR1022388.contigs.RAST.CDS.2008 and (ERR1022388.contigs.RAST.CDS.2011 or ERR1022388.contigs.RAST.CDS.2107)
   MetaNetX MNXR9077

4. Acetyl-CoA:butyrate-CoA transferase, reversible, EC 2.8.3.8
   Acetate + Butanoyl-CoA <=> Acetyl-CoA + Butyrate  (cytoplasm)
   Genes: ERR1022388.contigs.RAST.CDS.1037 and unknown gene
   MetaNetX MNXR980

Subsystem: Butanoate metabolism